DNA replication - Bordetella parapertussis Bpp5
KEGG pathway bpar03030
Organism: Bordetella parapertussis Bpp5 (Prokaryotes > Bacteria > Betaproteobacteria > Bordetella)
Derived from the reference map by orthology, which does not show that the pathway is active here.
Only part of this genome's gene assignments is listed here.
Class: Genetic Information Processing > Replication and repair

[Genes]
  ligA (BN117_3317): DNA ligase (NAD+) [K01972; EC 6.5.1.2]
  dnaB (BN117_1797): replicative DNA helicase [K02314; EC 5.6.2.3]
  polA (BN117_2992): DNA polymerase I [K02335; EC 2.7.7.7]
  dnaE (BN117_1725): DNA polymerase III subunit alpha [K02337; EC 2.7.7.7]
  dnaN (BN117_4533): DNA polymerase III subunit beta [K02338; EC 2.7.7.7]
  BN117_3250: DNA polymerase III subunit chi [K02339; EC 2.7.7.7]
  holA (BN117_1571): DNA polymerase III subunit delta [K02340; EC 2.7.7.7]
  holB (BN117_2471): DNA polymerase III subunit delta' [K02341; EC 2.7.7.7]
  BN117_1554: DNA polymerase III subunit epsilon [K02342; EC 2.7.7.7]
  dnaQ (BN117_3883): DNA polymerase III subunit epsilon [K02342; EC 2.7.7.7]
  dnazX (BN117_3430): DNA polymerase III subunit gamma/tau [K02343; EC 2.7.7.7]
  ssb (BN117_0077): single-strand binding protein [K03111]
  rnhA (BN117_3886): ribonuclease HI [K03469; EC 3.1.26.4]
  rnhB (BN117_2452): ribonuclease HII [K03470; EC 3.1.26.4]
